A KEGG organism pathway
Organism: Methanococcus maripaludis C7 (Prokaryotes > Archaea > Methanobacteriota > Methanococcus)
The steps and any description are KEGG's general ones. This genome's genes are matched to them by orthology.

Reactions
* UDP-alpha-D-galactose <=> UDP-glucose. UDP-glucose <=> UDP-alpha-D-galactose (R00291, EC 5.1.3.2). Catalysed by UDP-glucose 4-epimerase: MmarC7_0342.
* D-Glucose 1-phosphate <=> UDP-glucose. UTP + D-Glucose 1-phosphate <=> Diphosphate + UDP-glucose (R00289, EC 2.7.7.9). Catalysed by UTP--glucose-1-phosphate uridylyltransferase: MmarC7_0343.

Name of this pathway: Galactose metabolism - Methanococcus maripaludis C7
KEGG pathway mmz00052
Class: Metabolism > Carbohydrate metabolism
